Purine catabolism in Helicobacter pylori Hp P 11b
Subsystem of AGORA2 Helicobacter pylori Hp P 11b, a genome-scale metabolic model of Helicobacter pylori Hp P 11b, version 2.01. It holds 10 reactions and 11 genes.
Reactions are grouped by the subsystem they have in other AGORA2 strains.

reaction | equation | compartment | EC | gene rule | PMID
5HISAH: 5-Hydroxyisourate amidohydrolase | 5-Hydroxyisourate + H2O ⇌ 5-Hydroxy-2-oxo-4-ureido-2,5-dihydro-1H-imidazole-5-carboxylate + H+ | cytoplasm | - | AYS50_RS03265 or WP_000924899.1 or WP_000406695.1 or AYS50_RS01825 | -
PNSDOPRT: Purine nucleoside:orthophosphate ribosyltransferase | Nebularine + phosphate ⇌ Purine + alpha-D-Ribose 1-phosphate | cytoplasm | - | WP_000725440.1 or WP_000187744.1 | -
PUNP3: Purine-Nucleoside Phosphorylase (Guanosine) | Guanosine + phosphate ⇌ Guanine + alpha-D-Ribose 1-phosphate | cytoplasm | 2.4.2.1, 2.4.2.15 | AYS50_RS06380 or WP_000725440.1 or WP_000187744.1 or WP_000405956.1 | -
PUNP4: Purine-Nucleoside Phosphorylase (Deoxyguanosine) | Deoxyguanosine + phosphate ⇌ 2-Deoxy-D-ribose 1-phosphate + Guanine | cytoplasm | 2.4.2.1, 2.4.2.4 | AYS50_RS06380 or WP_000187744.1 or WP_000725440.1 | -
PUNP2: Purine-Nucleoside Phosphorylase (Deoxyadenosine) | 2-deoxyadenosine + phosphate ⇌ 2-Deoxy-D-ribose 1-phosphate + Adenine | cytoplasm | 2.4.2.1 | AYS50_RS06380 or WP_000187744.1 or WP_000725440.1 | -
PUNP6: Purine-Nucleoside Phosphorylase (Deoxyinosine) | Deoxyinosine + phosphate ⇌ 2-Deoxy-D-ribose 1-phosphate + Hypoxanthine | cytoplasm | 2.4.2.1, 2.4.2.4 | AYS50_RS06380 or WP_000187744.1 or WP_000725440.1 | -
PUNP5: Purine-Nucleoside Phosphorylase (Inosine) | Inosine + phosphate ⇌ Hypoxanthine + alpha-D-Ribose 1-phosphate | cytoplasm | 2.4.2.1, 2.4.2.15 | AYS50_RS06380 or WP_000187744.1 or WP_000725440.1 or WP_000405956.1 | -
UICH: 5-Ureido-4-imidazole carboxylate hydrolase | 5-Ureido-4-imidazole carboxylate + H2O + 2 H+ ⇌ 4-Amino-5-imidazolecarboxylic acid + CO2 + Ammonium | cytoplasm | - | AYS50_RS00645 or WP_000827178.1 | -
URDGLYAH: Ureidoglycine aminohydrolase | H2O + Ureidoglycine ⇌ Ammonium + (-)-Ureidoglycolate | cytoplasm | 3.5.3.26 | AYS50_RS00645 or WP_000827178.1 | -
XPPTr: Xanthine phosphoribosyltransferase, reversible | Diphosphate + Xanthosine 5-phosphate ⇌ 5-Phospho-alpha-D-ribose 1-diphosphate + Xanthine | cytoplasm | 2.4.2.22, 2.4.2.8 | AYS50_RS04505 | -